EMBL GEMs Caulobacter crescentus NA1000: Exchange and demand reactions
Organism: Caulobacter crescentus NA1000
187 reactions.

Boundary reactions, extracellular space, both ways: D-Glucose; H2O; H+; 2-Phosphoglycolate; D-Glycerate 2-phosphate; 3,4-Dihydroxy-trans-cinnamate; L-Leucine; 3 Hydroxyphenylacetic acid; 3-Oxoadipate; L-alanine-D-glutamate-meso-2,6-diaminoheptanedioate; 3-Phospho-D-glycerate; 4-Hydroxy-L-threonine; Chloride; L-alanine-D-glutamate-meso-2,6-diaminoheptanedioate-D-alanine; Dextrin; L-Arabinose; Acetaldehyde; N-Acetyl-D-glucosamine; Acetate; Cis-Aconitate; Phosphate; R Acetoin; Adenosine; Ammonium; Adenine; 2-Oxoglutarate; L-Malate; L-Asparagine; D-Alanine; L-Threonine; L-Arginine; Cys-Gly; N-Acetyl-D-glucosamine(anhydrous)N-Acetylmuramic acid; D Arabinose; Fe3+; L-Lysine; L-Aspartate; Potassium; L-Proline; Cellobiose; Methanol; Butyrate (n-C4:0); Benzyl alcohol; Benzoate; Calcium; Choline sulfate; Citrate; Magnesium; Mn2+; Co2+; Zinc; Succinate; Formate; Oxalate; CO2; Coniferol; P-Cresol; Cu2+; Cu+; O2; L-Glutamate; Cytidine; Diacetyl; Deoxyadenosine; Decanoate (n-C10:0); Deoxycytidine; Dodecanoate (n-C12:0); Deoxyribose; Deoxyuridine; 1-deoxy-D-xylulose; D-Galacturonate; Hexadecanoate (n-C16:0); Hexadecenoate (n-C16:1); Octadecanoate (n-C18:0); Octadecenoate (n-C18:1); Tetradecanoate (n-C14:0); Ethanolamine; Ethanesulfonate; Ethanol; H2; Fe2+; Enterochelin; Fe-enterobactin; Formamide; D-Fructose; Fumarate; D-Galactose; D-Galactonate; Galactomannan(n=4 repeat units mannose, alpha-1,4 man); Galactomannan (n=600 repeat units mannose, alpha-1,4 man); Galactomannan(n=6 repeat units mannose, alpha-1,4 man); Reduced glutathione; D-Gluconate; D-Glucuronate; Beta-1,3/1,4-glucan (Barley, n=6, Glc beta1->3,4 Glc); Beta-1,3/1,4-glucan (Barley, n=4, Glc beta1->3,4 Glc); Glycerol 3-phosphate; D-Glyceraldehyde; Glycine betaine; Glycolate; Glycerol; 4-Amino-4-deoxy-L-arabinose modified core oligosaccharide lipid A (G. metallireducens, variant 2); Guanosine; Oxidized glutathione; Hydrogen peroxide; Guanine; Hydrogen sulfide; 3-hydroxycinnamic acid; L-Homoserine; 4-Hydroxyphenylacetate; 3-(3-hydroxy-phenyl)propionate; Hypoxanthine; Taurine; Isocitrate; L-Isoleucine; Indole; KDO(2)-lipid IV(A); Alpha L Arabinan; Lactose; Laminaribiose; Laminarin (n=30 repeat units, beta -1,3 glc); D-Malate; Maltoheptaose; Two linked disacharide pentapeptide murein units (uncrosslinked, middle of chain); Two disacharide linked murein units, pentapeptide crosslinked tetrapeptide (A2pm->D-ala) (middle of chain); Three disacharide linked murein units (pentapeptide crosslinked tetrapeptide (A2pm->D-ala) tetrapeptide corsslinked tetrapeptide (A2pm->D-ala)) (middle of chain); Two disacharide linked murein units, tetrapeptide corsslinked tetrapeptide (A2pm->D-ala) (middle of chain); Three disacharide linked murein units (tetrapeptide crosslinked tetrapeptide (A2pm->D-ala) & tetrapeptide corsslinked tetrapeptide (A2pm->D-ala)) (middle of chain); Two linked disacharide pentapeptide and tetrapeptide murein units (uncrosslinked, middle of chain); Two linked disacharide tetrapeptide murein units (uncrosslinked, middle of chain); Two linked disacharide tetrapeptide and tripeptide murein units (uncrosslinked, middle of chain); Two linked disacharide pentapeptide and tripeptide murein units (uncrosslinked, middle of chain); Melibiose; L-Methionine; L Methionine S oxide; Molybdate; Methanesulfonate; NMN; Nitrite; N Ribosylnicotinamide C11H15N2O5; Nitrate; Uridine; Oxaloacetate; Octanoate (n-C8:0); Orotate; Phenylacetic acid; Propionate (n-C3:0); Phenylpropanoate; L-Prolinylglycine; Putrescine.

Boundary reactions, extracellular space, both ways: Pyridoxine; Pyruvate; Sulfate; L-Valine; Raffinose; Spermidine; Urea; D-Ribose; Salmochelin-S4-Fe-III; Salmochelin-S4; D-Sorbitol; Shikimate; Sulfite; Sulfur; Sucrose; Trans 4 Hydroxycinnamate; D-tartrate; L-tartrate; Tetrathionate; Thymidine; Toluene; Trehalose; Thiosulfate; Tetradecenoate (n-C14:1); Xanthosine; Xylan (12 backbone units, 3 glcur side chain); Xylan (4 backbone units, 1 glcur side chain); Xylan (8 backbone units, 2 glcur side chain); Xylotriose; Xylobiose.

Boundary reactions, cytosol, leaves the system: 2-Octaprenyl-6-hydroxyphenol; 4-Hydroxy-benzyl alcohol; 5'-deoxyribose; Heme O; Lipoate (protein bound); Molybdate; Siroheme.